GLYCOLYSIS/GLUCONEOGENESIS in an organism or community that the file does not name
Subsystem of model_iCHO2291 (LewisLabUCSD/iCHO3K), a genome-scale metabolic model of an organism or community that the file does not name. It holds 33 reactions and 46 genes.

reaction | equation | compartment | EC | gene rule | PMID
CAT2p: catalase A, peroxisomal (ethanol) | Hydrogen peroxide + ethanol -> acetaldehyde + 2 H2O | peroxisome | 1.11.1.6 | 100773774 | -
G3PD2m: glycerol-3-phosphate dehydrogenase (FAD), mitochondrial | FAD [mitochondrion] + Glycerol 3-phosphate [cytosol] -> FADH2 [mitochondrion] + Dihydroxyacetone phosphate [cytosol] | several | 1.1.5.3 | 100766128 | -
FBA: fructose-bisphosphate aldolase | D-Fructose 1,6-bisphosphate <-> Dihydroxyacetone phosphate + Glyceraldehyde 3-phosphate | cytosol | 4.1.2.13 | (100771717) or (100760749) or (100755179) | -
TPI: triose-phosphate isomerase | Dihydroxyacetone phosphate <-> Glyceraldehyde 3-phosphate | cytosol | 5.3.1.1 | 100767338 | -
GAPD: glyceraldehyde-3-phosphate dehydrogenase | phosphate + NAD(1-) + Glyceraldehyde 3-phosphate <-> H+ + NADH(2-) + 3-Phospho-D-glyceroyl phosphate | cytosol | 1.2.1.12 | (100736557) or (100767862) or (100759100) | -
ACYP: acylphosphatase | H2O + 3-Phospho-D-glyceroyl phosphate -> H+ + phosphate + 3-Phospho-D-glycerate | cytosol | 3.6.1.7 | (100758982) or (100755378) | -
PGK: phosphoglycerate kinase | ATP(4-) + 3-Phospho-D-glycerate <-> ADP(3-) + 3-Phospho-D-glyceroyl phosphate | cytosol | 2.7.2.3 | (100689467) or (100755186) | -
DPGM: Diphosphoglyceromutase | 3-Phospho-D-glyceroyl phosphate -> H+ + 2,3-bisphosphonato-D-glycerate(5-) | cytosol | 5.4.2.4 | 100757548 | -
DPGase: Diphosphoglycerate phosphatase | H2O + 2,3-bisphosphonato-D-glycerate(5-) -> phosphate + 3-Phospho-D-glycerate | cytosol | 5.4.2.11 | 100757548 | -
PGM: phosphoglycerate mutase | D-Glycerate 2-phosphate <-> 3-Phospho-D-glycerate | cytosol | 5.4.2.11 | (100766080) or (100761944) or (100757548) | -
BPGP: 2,3-bisphosphoglycerate 3-phosphatase | H2O + 2,3-bisphosphonato-D-glycerate(5-) -> phosphate + D-Glycerate 2-phosphate | cytosol | 3.1.3.80 | 100766430 | -
ENO: enolase | D-Glycerate 2-phosphate <-> H2O + Phosphoenolpyruvate | cytosol | 4.2.1.11 | (100771169) or (100752856) or (100758414) | -
PYK: pyruvate kinase | H+ + ADP(3-) + Phosphoenolpyruvate -> ATP(4-) + pyruvate | cytosol | 2.7.1.40 | (100755461) or (100751347) | -
HEX1: hexokinase (D-glucose:ATP) | ATP(4-) + D-glucose -> H+ + ADP(3-) + D-Glucose 6-phosphate | cytosol | 2.7.1.1 | (100763110) or (100765413) or (100772205) or (100765901) or (100765703) | -
ADPGK: ADP-dependent glucokinase | ADP(3-) + D-glucose -> H+ + AMP(2-) + D-Glucose 6-phosphate | cytosol | 2.7.1.147 | 100754978 | -
PGI: glucose-6-phosphate isomerase | D-Glucose 6-phosphate <-> D-Fructose 6-phosphate | cytosol | 5.3.1.9 | 100689468 | -
PFK: phosphofructokinase | ATP(4-) + D-Fructose 6-phosphate -> H+ + ADP(3-) + D-Fructose 1,6-bisphosphate | cytosol | 2.7.1.11 | (100751501) or (100762127) or (100754270) | -
FBP: fructose-bisphosphatase | H2O + D-Fructose 1,6-bisphosphate -> phosphate + D-Fructose 6-phosphate | cytosol | 3.1.3.11 | (103160952) or (100761248) | -
PGMT: phosphoglucomutase | D-Glucose 1-phosphate <-> D-Glucose 6-phosphate | cytosol | 5.4.2.2 | (100753184) or (100761029) or (100770590) | -
PYK6: Pyruvate kinase (GTP) | H+ + Phosphoenolpyruvate + GDP -> pyruvate + GTP | cytosol | 2.7.1.40 | (100755461) or (100751347) | -
PYK4: Pyruvate kinase(4) | H+ + Phosphoenolpyruvate + CDP -> pyruvate + CTP | cytosol | 2.7.1.40 | (100755461) or (100751347) | -
PYK2: Pyruvate kinase(2) | H+ + Phosphoenolpyruvate + UDP -> pyruvate + UTP | cytosol | 2.7.1.40 | (100755461) or (100751347) | -
PYK7: Pyruvate kinase (dATP) | H+ + Phosphoenolpyruvate + dADP -> pyruvate + dATP | cytosol | 2.7.1.40 | - | -
HEX12: hexokinase (D-glucose:dATP) | dATP + D-glucose -> H+ + dADP + D-Glucose 6-phosphate | cytosol | 2.7.1.1 | 100763110 or 100765413 or 100772205 or 100765901 | -
PYK5: Pyruvate kinase (dGTP) | H+ + Phosphoenolpyruvate + dGDP -> pyruvate + dGTP | cytosol | 2.7.1.40 | (100755461) or (100751347) | -
PEPCK: Phosphoenolpyruvate carboxykinase (GTP) | Oxaloacetate + GTP -> CO2 + Phosphoenolpyruvate + GDP | cytosol | 4.1.1.32 | 100758749 | -
PEPCKm: Phosphoenolpyruvate carboxykinase (GTP) | GTP + Oxaloacetate -> CO2 + GDP + Phosphoenolpyruvate | mitochondrion | 4.1.1.32 | 100762618 | -
G3PD1p: glycerol-3-phosphate dehydrogenase (NAD), peroxisome | NAD(1-) + Glycerol 3-phosphate <-> H+ + NADH(2-) + Dihydroxyacetone phosphate | peroxisome | 1.1.1.8 | - | -
HEX11: hexokinase (D-glucose:ITP) | ITP(3-) + D-glucose -> H+ + IDP(3-) + D-Glucose 6-phosphate | cytosol | 2.7.1.1 | 100763110 or 100765413 or 100772205 or 100765901 | -
PDHa: Pyruvate dehydrogenase (lipoamide) | H+ + pyruvate + lipoamide -> CO2 + S-Acetyldihydrolipoamide | mitochondrion | 1.2.4.1 | 100750352 and 100774853 and 100774878 | -
PDHbr: Pyruvate dehydrogenase (dihydrolipoamide acetyltransferase) | CoA + S-Acetyldihydrolipoamide -> Acetyl-CoA + dihydrolipoamide | mitochondrion | 2.3.1.12 | 100773493 | -
CBPPer: Carbamoyl phosphate phosphotransferase, endoplasmic reticulum | H+ + Carbamoyl phosphate + D-glucose -> CO2 + D-Glucose 6-phosphate + Ammonium | endoplasmic reticulum | 3.1.3.9 | (100763214) or (100762184) or (100753219) | -
G6PPer: glucose-6-phosphate phosphatase, edoplasmic reticular | H2O + D-Glucose 6-phosphate -> D-glucose + phosphate | endoplasmic reticulum | 3.1.3.9 | (100762184) or (100763214) or (100753219) | -

Genes: 100758982, 100755378, 100754978, 100773774, 100763214, 100762184, 100753219, 100757548, 100771169, 100752856, 100758414, 100771717, 100760749, 100755179, 103160952, 100761248, 100766128, 100736557, 100767862, 100759100, 100763110, 100765413, 100772205, 100765901, 100765703, 100758749, 100762618, 100751501, 100762127, 100754270, 100689468, 100689467, 100755186, 100766080, 100761944, 100753184, 100761029, 100770590, 100755461, 100751347, 100750352, 100774853, 100774878, 100773493, 100767338, 100766430